One subsystem of KBase model GCF_000146165.2, a genome-scale metabolic model of Shewanella oneidensis MR-1: 12 reactions and 10 genes.
The model file names no subsystems; reactions are grouped by the subsystem or pathway that their identifiers have in BiGG, VMH, KEGG or MetaCyc, so a group may be only a fragment of its pathway.

1. (S)-malate:NAD+ oxidoreductase, EC 1.1.1.299, 1.1.1.37
   NAD + L-Malate <=> NADH + Oxaloacetate + H+  (cytosol)
   Genes: SO_0770

2. acetyl-CoA:oxaloacetate C-acetyltransferase (thioester-hydrolysing), EC 2.3.3.1, 2.3.3.16, 2.3.3.3
   H2O + Acetyl-CoA + Oxaloacetate => CoA + H+ + Citrate  (cytosol)
   Genes: SO_1926

3. citrate hydro-lyase (cis-aconitate-forming), EC 4.2.1.3, 4.2.1.4
   Citrate <=> H2O + cis-Aconitate  (cytosol)
   Genes: SO_0432 or SO_0432

4. isocitrate hydro-lyase (cis-aconitate-forming), EC 4.2.1.3
   Isocitrate <=> H2O + cis-Aconitate  (cytosol)
   Genes: SO_0432 or SO_0432

5. Succinate:CoA ligase (ADP-forming), EC 6.2.1.5
   ATP + CoA + Succinate <=> ADP + Phosphate + Succinyl-CoA  (cytosol)
   Genes: SO_1932 and SO_1933

6. succinyl-CoA:enzyme N6-(dihydrolipoyl)lysine S-succinyltransferase, EC 2.3.1.61
   Succinyl-CoA + Dihydrolipoamide <=> CoA + S-Succinyldihydrolipoamide  (cytosol)
   Genes: SO_1931

7. 3-Carboxy-1-hydroxypropyl-ThPP:lipoamde, EC 1.2.4.2
   Lipoamide + 3-Carboxy-1-hydroxypropyl-ThPP <=> TPP + S-Succinyldihydrolipoamide  (cytosol)
   Genes: SO_1930

8. 2-Oxoglutarate:Thiamin diphosphate 2-oxidoreductase(decarboxylating, EC 1.2.4.2
   2-Oxoglutarate + TPP + H+ => CO2 + 3-Carboxy-1-hydroxypropyl-ThPP  (cytosol)
   Genes: SO_1930

9. Isocitrate:NAD+ oxidoreductase (decarboxylating), EC 1.1.1.286, 1.1.1.41
   NAD + Isocitrate => NADH + CO2 + 2-Oxoglutarate  (cytosol)
   Genes: SO_1538

10. (S)-malate hydro-lyase (fumarate-forming), EC 4.2.1.2
   L-Malate <=> H2O + Fumarate  (cytosol)
   Genes: SO_2222

11. Isocitrate:NADP+ oxidoreductase (decarboxylating), EC 1.1.1.42
   NADP + Isocitrate <=> NADPH + H+ + Oxalosuccinate  (cytosol)
   Genes: SO_2629

12. oxalosuccinate carboxy-lyase (2-oxoglutarate-forming), EC 1.1.1.42, 4.1.1.-
   H+ + Oxalosuccinate => CO2 + 2-Oxoglutarate  (cytosol)
   Genes: SO_2629

Subsystem: Citrate cycle (TCA cycle)